Gut microbiome atlas model msp_1139: Tyrosine metabolism
Organism: [Clostridium] sp. CAG:389 (metagenomic species pangenome msp_1139)
5 reactions.
The model file names no subsystems; reactions are grouped by the subsystem or pathway that their identifiers have in BiGG, VMH, KEGG or MetaCyc, so a group may be only a fragment of its pathway.

- 2,4-Dihydroxyhept-2-enedioate => Pyruvate + 4-Oxobutanoate in the cytosol. rxn01203 (EC 4.1.2.-), no gene assigned.
- O2 + Homogentisate => H+ + 4-Maleylacetoacetate in the cytosol. Homogentisate:oxygen 1,2-oxidoreductase (decyclizing) (EC 1.13.11.5), no gene assigned.
- 4-Maleylacetoacetate <=> Fumarylacetoacetate in the cytosol. 4-Maleylacetoacetate cis-trans-isomerase (EC 5.2.1.2), no gene assigned.
- H2O + Fumarylacetoacetate => H+ + Fumarate + Acetoacetate in the cytosol. 4-Fumarylacetoacetate fumarylhydrola (EC 3.7.1.2), no gene assigned.
- NADH + H+ + 3,4-Dihydroxymandelaldehyde => NAD + 3,4-Dihydroxyphenylethyleneglycol in the cytosol. 3,4-Dihydroxyphenylethyleneglycol:NAD+ oxidoreductase (EC 1.1.1.1), no gene assigned.